Lactobacillus kunkeei strain MP2 (Tjmoutinho/Lactobacillus): Lysine biosynthesis
Organism: Apilactobacillus kunkeei
7 reactions and 4 genes.
The model file names no subsystems; reactions are grouped by the subsystem or pathway that their identifiers have in BiGG, VMH, KEGG or MetaCyc, so a group may be only a fragment of its pathway.

- H2O + N-acetyl-LL-2,6-diaminopimelate <-> Acetate + LL-2,6-Diaminopimelate in the cytosol. N6-Acetyl-LL-2,6-diaminoheptanedioate amidohydrolase (EC 3.5.1.47), encoded by 148814_._5_._peg_._1352.
- LL-2,6-Diaminopimelate <-> meso-2,6-Diaminopimelate in the cytosol. LL-2,6-Diaminoheptanedioate 2-epimerase (EC 5.1.1.7), encoded by 148814_._5_._peg_._1348.
- H+ + meso-2,6-Diaminopimelate <-> CO2 + L-Lysine in the cytosol. meso-2,6-diaminoheptanedioate carboxy-lyase (L-lysine-forming) (EC 4.1.1.20), encoded by 148814_._5_._peg_._1350.
- ATP + meso-2,6-Diaminopimelate + UDP-N-acetylmuramoyl-L-alanyl-D-glutamate -> ADP + Phosphate + H+ + UDP-N-acetylmuramoyl-L-alanyl-D-gamma-glutamyl-meso-2-6-diaminopimelate in the cytosol. UDP-N-acetylmuramoyl-L-alanyl-D-glutamate:(L)-meso-2,6-diaminoheptanedioate gamma-ligase (ADP-forming) (EC 6.3.2.13), no gene assigned.
- ATP + Ala-Ala + UDP-N-acetylmuramoyl-L-alanyl-D-gamma-glutamyl-meso-2-6-diaminopimelate -> ADP + Phosphate + H+ + UDP-N-acetylmuramoyl-L-alanyl-D-glutamyl-6-carboxy-L-lysyl-D-alanyl- D-alanine in the cytosol. UDP-N-acetylmuramoyl-L-alanyl-D-glutamyl-meso-2,6-diaminoheptanedioate:D-alanyl-D-alanine ligase(ADP-forming) (EC 6.3.2.10, 6.3.2.15), no gene assigned.
- L-2-Amino-6-oxopimelate -> H2O + H+ + tetrahydrodipicolinate in the cytosol. rxn03012 (EC 3.5.99.-), no gene assigned.
- H2O + Acetyl-CoA + tetrahydrodipicolinate <-> CoA + L-2-Acetamido-6-oxopimelate in the cytosol. Acetyl-CoA:L-2,3,4,5-tetrahydrodipicolinate N2-acetyltransferase (EC 2.3.1.89), encoded by 148814_._5_._peg_._1351.

Genes: 148814_._5_._peg_._1351, 148814_._5_._peg_._1348, 148814_._5_._peg_._1352, 148814_._5_._peg_._1350